A KEGG organism pathway
Organism: Microbacterium sp. che218 (Prokaryotes > Bacteria > Actinomycetota > Microbacterium)
Derived from the reference map by orthology, which does not show that the pathway is active here.
Only part of this genome's gene assignments is listed here.

Reactions
* trans-Cinnamate => cis-3-(3-Carboxyethenyl)-3,5-cyclohexadiene-1,2-diol. trans-Cinnamate + Oxygen + NADH + H+ <=> cis-3-(3-Carboxyethenyl)-3,5-cyclohexadiene-1,2-diol + NAD+ (R06783, EC 1.14.12.19). Catalysed by 3-phenylpropionate/trans-cinnamate dioxygenase ferredoxin component: CHE218_07220.
* Phenylacetic acid => Phenylacetyl-CoA. ATP + Phenylacetic acid + CoA <=> AMP + Diphosphate + Phenylacetyl-CoA (R02539, EC 6.2.1.30). Catalysed by phenylacetate-CoA ligase: paaF (CHE218_32070).
* Phenylacetyl-CoA => 2-(1,2-Epoxy-1,2-dihydrophenyl)acetyl-CoA. Phenylacetyl-CoA + Oxygen + NADPH + H+ <=> 2-(1,2-Epoxy-1,2-dihydrophenyl)acetyl-CoA + H2O + NADP+ (R09838, EC 1.14.13.149). Catalysed by ring-1,2-phenylacetyl-CoA epoxidase subunit PaaA: paaA (CHE218_32090); ring-1,2-phenylacetyl-CoA epoxidase subunit PaaB: paaB (CHE218_32100); ring-1,2-phenylacetyl-CoA epoxidase subunit PaaC: paaC (CHE218_32110); ring-1,2-phenylacetyl-CoA epoxidase subunit PaaD: paaJ (CHE218_32120); ring-1,2-phenylacetyl-CoA epoxidase subunit PaaE: paaK (CHE218_32130).
* 2-Oxepin-2(3H)-ylideneacetyl-CoA => 3-Oxo-5,6-dehydrosuberyl-CoA semialdehyde. 2-Oxepin-2(3H)-ylideneacetyl-CoA + H2O <=> 3-Oxo-5,6-dehydrosuberyl-CoA semialdehyde (R09836, EC 3.3.2.12). Catalysed by oxepin-CoA hydrolase / 3-oxo-5,6-dehydrosuberyl-CoA semialdehyde dehydrogenase: paaZ (CHE218_32050).
* 3-Oxo-5,6-dehydrosuberyl-CoA semialdehyde => 3-Oxo-5,6-dehydrosuberyl-CoA. 3-Oxo-5,6-dehydrosuberyl-CoA semialdehyde + NADP+ + H2O <=> 3-Oxo-5,6-dehydrosuberyl-CoA + NADPH + H+ (R09820, EC 1.2.1.91). Catalysed by oxepin-CoA hydrolase / 3-oxo-5,6-dehydrosuberyl-CoA semialdehyde dehydrogenase: paaZ.
* Phenylpropanoate => cis-3-(Carboxy-ethyl)-3,5-cyclo-hexadiene-1,2-diol. Phenylpropanoate + Oxygen + NADH + H+ <=> cis-3-(Carboxy-ethyl)-3,5-cyclo-hexadiene-1,2-diol + NAD+ (R06782, EC 1.14.12.19). Catalysed by 3-phenylpropionate/trans-cinnamate dioxygenase ferredoxin component: CHE218_07220.
* Phenylacetyl-CoA => Phenylacetic acid. Phenylacetyl-CoA + H2O <=> Phenylacetic acid + CoA (R09840, EC 3.1.2.-). Catalysed by acyl-CoA thioesterase: CHE218_32060.
* Phenylpyruvate <=> L-Phenylalanine. L-Phenylalanine + 2-Oxoglutarate <=> Phenylpyruvate + L-Glutamate (R00694, EC 2.6.1.1). Catalysed by aspartate aminotransferase: CHE218_28890.
* 2-Phenylacetamide => Phenylacetic acid. 2-Phenylacetamide + H2O <=> Phenylacetic acid + Ammonia (R02540, EC 3.5.1.4). Catalysed by amidase: CHE218_11260, CHE218_17020, CHE218_19080, CHE218_25730.
* L-Phenylalanine => 2-Phenylacetamide. L-Phenylalanine + Oxygen <=> 2-Phenylacetamide + CO2 (R00698, EC 1.11.1.21). Catalysed by catalase-peroxidase: katG (CHE218_12270).
* Phenethylamine <=> Phenylacetaldehyde. Phenethylamine + Oxygen + H2O <=> Phenylacetaldehyde + Ammonia + Hydrogen peroxide (R02613, EC 1.4.3.4). Catalysed by monoamine oxidase: CHE218_17870.

This pathway is Phenylalanine metabolism - Microbacterium sp. che218.
KEGG pathway micm00360
Class: Metabolism > Amino acid metabolism
